Cardiolipin Biosynthesis CL(a-13:0/a-21:0/i-20:0/i-15:0) (SMP0044872, PW045776)

Organism: Homo sapiens
Category: Disease

Description:
Cardiolipin (CL) is an important component of the inner mitochondrial membrane where it constitutes about 20% of the total lipid composition. It is essential for the optimal function of numerous enzymes that are involved in mitochondrial energy metabolism. (Wikipedia) Cardiolipin biosynthesis occurs mainly in the mitochondria, but there also exists an alternative synthesis route for CDP-diacylglycerol that takes place in the endoplasmic reticulum. This second route may supplement this pathway. All membrane-localized enzymes are coloured dark green in the image. First, dihydroxyacetone phosphate (or glycerone phosphate) from glycolysis is used by the cytosolic enzyme glycerol-3-phosphate dehydrogenase [NAD(+)] to synthesize sn-glycerol 3-phosphate. Second, the mitochondrial outer membrane enzyme glycerol-3-phosphate acyltransferase esterifies an acyl-group to the sn-1 position of sn-glycerol 3-phosphate to form 1-acyl-sn-glycerol 3-phosphate (lysophosphatidic acid or LPA). Third, the enzyme 1-acyl-sn-glycerol-3-phosphate acyltransferase converts LPA into phosphatidic acid (PA or 1,2-diacyl-sn-glycerol 3-phosphate) by esterifying an acyl-group to the sn-2 position of the glycerol backbone. PA is then transferred to the inner mitochondrial membrane to continue cardiolipin synthesis. Fourth, magnesium-dependent phosphatidate cytidylyltransferase catalyzes the conversion of PA into CDP-diacylglycerol. Fifth, CDP-diacylglycerol--glycerol-3-phosphate 3-phosphatidyltransferase synthesizes phosphatidylglycerophosphate (PGP). Sixth, phosphatidylglycerophosphatase and protein-tyrosine phosphatase dephosphorylates PGP to form phosphatidylglycerol (PG). Last, cardiolipin synthase catalyzes the synthesis of cardiolipin by transferring a phosphatidyl group from a second CDP-diacylglycerol to PG. It requires a divalent metal cation cofactor. Newly synthesized cardiolipins undergo remodeling, a process carried out by the enzyme tafazzin. A mutated tafazzin gene disrupts this post-synthetic remodeling and causes Barth syndrome (BTHS), an X-linked human disease (PMID: 16973164). BTHS patients seem to lack acyl specificity and consequently, many potential cardiolipin species can exist (PMID: 16226238).

Proteins:
Phosphatidate cytidylyltransferase 2 (CDS2, O95674); Cardiolipin synthase (CRLS1, Q9UJA2); CDP-diacylglycerol--glycerol-3-phosphate 3-phosphatidyltransferase, mitochondrial (PGS1, Q32NB8); Glycerol-3-phosphate acyltransferase 1, mitochondrial (GPAM, Q9HCL2); Glycerol-3-phosphate dehydrogenase [NAD(+)], cytoplasmic (GPD1, P21695); Phosphatidylglycerophosphatase and protein-tyrosine phosphatase 1 (PTPMT1, Q8WUK0); 1-acyl-sn-glycerol-3-phosphate acyltransferase epsilon (AGPAT5, Q9NUQ2)

Metabolites:
Anteisoheneicosanoyl-CoA; Anteisotridecanoyl-CoA; CDP-DG(a-13:0/a-21:0); CDP-DG(i-20:0/i-15:0); CL(a-13:0/a-21:0/i-20:0/i-15:0); Coenzyme A; Cytidine monophosphate; Cytidine triphosphate; Dihydroxyacetone phosphate; Glycerol 3-phosphate; Hydrogen Ion; LPA(a-13:0/0:0); NAD; NADH; PA(a-13:0/a-21:0); PG(a-13:0/a-21:0); PGP(a-13:0/a-21:0); Phosphate; Pyrophosphate; Water

Reactions and transport:
1. NADH + Dihydroxyacetone phosphate + Hydrogen Ion => NAD + Glycerol 3-phosphate; catalyst: Glycerol-3-phosphate dehydrogenase [NAD(+)], cytoplasmic (GPD1)
2. Anteisotridecanoyl-CoA + Glycerol 3-phosphate => Coenzyme A + LPA(a-13:0/0:0); catalyst: Glycerol-3-phosphate acyltransferase 1, mitochondrial (GPAM)
3. Anteisoheneicosanoyl-CoA + LPA(a-13:0/0:0) => Coenzyme A + PA(a-13:0/a-21:0); catalyst: 1-acyl-sn-glycerol-3-phosphate acyltransferase epsilon (AGPAT5)
4. Cytidine triphosphate + PA(a-13:0/a-21:0) => CDP-DG(a-13:0/a-21:0) + Pyrophosphate; catalyst: Phosphatidate cytidylyltransferase 2 (CDS2); EC 2.7.7.41
5. CDP-DG(a-13:0/a-21:0) + Glycerol 3-phosphate => Cytidine monophosphate + PGP(a-13:0/a-21:0); catalyst: CDP-diacylglycerol--glycerol-3-phosphate 3-phosphatidyltransferase, mitochondrial (PGS1); EC 2.7.8.5
6. PGP(a-13:0/a-21:0) + Water => PG(a-13:0/a-21:0) + Phosphate; catalyst: Phosphatidylglycerophosphatase and protein-tyrosine phosphatase 1 (PTPMT1)
7. CDP-DG(i-20:0/i-15:0) + PG(a-13:0/a-21:0) => Cytidine monophosphate + CL(a-13:0/a-21:0/i-20:0/i-15:0); catalyst: Cardiolipin synthase (CRLS1)

Linked pathways:
Glycolysis via Dihydroxyacetone phosphate

References:
PMID 16678169, PMID 21173190, PMID 22409430, PMID 18238778, PMID 16460752, PMID 24549054, PMID 7772607, PMID 14702039, PMID 17974005